Reactions with no subsystem in Kytococcus sedentarius DSM 20547 (part 1 of 2)
Subsystem of KBase model GCF_000023925.1, a genome-scale metabolic model of Kytococcus sedentarius DSM 20547. It holds 195 reactions and 166 genes.

reaction | equation | compartment | EC | gene rule | PMID
rxn05250_c0: FACOAL160(ISO) | ATP + CoA + fa6 => PPi + AMP + fa6coa | cytosol | 6.2.1.3 | KSED_RS00540 and KSED_RS00515 and KSED_RS08240 | -
rxn10219_c0: isohexadecanoyl-1-acylglycerol-3-phosphate O-acyltransferase | fa6coa + 1-isohexadecanoyl-sn-glycerol 3-phosphate => CoA + H+ + 1,2-diisohexadecanoyl-sn-glycerol 3-phosphate | cytosol | 2.3.1.51 | KSED_RS06645 and KSED_RS07880 | -
rxn10225_c0: isohexadecanoyl-phosphatidate cytidylyltransferase | CTP + 1,2-diisohexadecanoyl-sn-glycerol 3-phosphate <=> PPi + H+ + CDP-1,2-diisohexadecanoylglycerol | cytosol | 2.7.7.41 | KSED_RS05485 | -
rxn10264_c0: isohexadecanoyl-CDPdiacylglycerol:sn-glycerol-3-phosphate 3-phosphatidyltransferase | Glycerol-3-phosphate + CDP-1,2-diisohexadecanoylglycerol <=> CMP + Diisohexadecanoylphosphatidylglycerophosphate | cytosol | 2.7.8.5 | KSED_RS08815 and KSED_RS07520 | -
rxn05456_c0: 14-methyl-pentadecanoyl-ACP:[acyl-carrier-protein] transferase | CoA + 2 H+ + 14-methyl-pentadecanoyl-ACP <=> fa6coa + ACP | cytosol | 2.3.1.0 | KSED_RS05870 | -
rxn05457_c0: [Acyl-carrier-protein] acetyltransferase | CoA + Myristoyl-ACP <=> Myristoyl-CoA + ACP | cytosol | - | KSED_RS05870 | -
rxn10212_c0: myristoyl-1-acylglycerol-3-phosphate O-acyltransferase | H+ + Myristoyl-CoA + 1-tetradecanoyl-sn-glycerol 3-phosphate => CoA + 1,2-ditetradecanoyl-sn-glycerol 3-phosphate | cytosol | 2.3.1.51 | KSED_RS06645 and KSED_RS07880 | -
rxn05459_c0: stearyl-ACP:[acyl-carrier-protein] transferase | CoA + H+ + Octodecanoyl-ACP <=> strcoa + ACP | cytosol | 2.3.1.3 | KSED_RS05870 | -
rxn10213_c0: stearoyl-1-acylglycerol-3-phosphate O-acyltransferase | H+ + strcoa + 1-octadecanoyl-sn-glycerol 3-phosphate => CoA + 1,2-dioctadecanoyl-sn-glycerol 3-phosphate | cytosol | 2.3.1.51 | KSED_RS06645 and KSED_RS07880 | -
rxn05453_c0: 13-methyl-tetra-decanoyl-ACP:[acyl-carrier-protein] transferase | CoA + 2 H+ + 13-methyl-tetra-decanoyl-ACP <=> fa3coa + ACP | cytosol | 2.3.1.0 | KSED_RS05870 | -
rxn10217_c0: isopentadecanoyl-1-acylglycerol-3-phosphate O-acyltransferase | fa3coa + 1-isopentadecanoyl-sn-glycerol 3-phosphate => CoA + H+ + 1,2-diisopentadecanoyl-sn-glycerol 3-phosphate | cytosol | 2.3.1.51 | KSED_RS06645 and KSED_RS07880 | -
rxn10223_c0: isopentadecanoyl-phosphatidate cytidylyltransferase | CTP + 1,2-diisopentadecanoyl-sn-glycerol 3-phosphate <=> PPi + H+ + CDP-1,2-diisopentadecanoylglycerol | cytosol | 2.7.7.41 | KSED_RS05485 | -
rxn10262_c0: isopentadecanoyl-CDPdiacylglycerol:sn-glycerol-3-phosphate 3-phosphatidyltransferase | Glycerol-3-phosphate + CDP-1,2-diisopentadecanoylglycerol <=> CMP + Diisopentadecanoylphosphatidylglycerophosphate | cytosol | 2.7.8.5 | KSED_RS08815 and KSED_RS07520 | -
rxn05358_c0: 2-methylbutanoyl-CoA:[acyl-carrier-protein] transferase | 2-Methylbutyryl-CoA + ACP <=> CoA + H+ + 2-methylbutyryl-ACP | cytosol | 2.3.1.0 | KSED_RS05870 | -
rxn05359_c0: 4-methyl-3-oxo-hexanoyl-ACP:malonyl-[acyl-carrier-protein] C-acyltransferase (decarboxylating) | Malonyl-acyl-carrierprotein- + 2-methylbutyryl-ACP => CO2 + ACP + 4-methyl-3-oxo-hexanoyl-ACP | cytosol | 2.3.1.0 | KSED_RS05855 and KSED_RS05865 | -
rxn05408_c0: 2-methylpropionyl-CoA:[acyl-carrier-protein] transferase | Isobutyryl-CoA + ACP <=> CoA + H+ + isobutyryl-ACP | cytosol | 2.3.1.0 | KSED_RS05870 | -
rxn05409_c0: 2-methylpropionyl-ACP:malonyl-[acyl-carrier-protein] C-acyltransferase (decarboxylating) | Malonyl-acyl-carrierprotein- + isobutyryl-ACP => CO2 + ACP + 4-methyl-3-oxo-pentanoyl-ACP | cytosol | 2.3.1.0 | KSED_RS05855 and KSED_RS05865 | -
rxn05452_c0: 14-methyl-hexa-decanoyl-ACP:[acyl-carrier-protein] transferase | CoA + 2 H+ + 14-methyl-hexa-decanoyl-ACP <=> fa12coa + ACP | cytosol | 2.3.1.0 | KSED_RS05870 | -
rxn10215_c0: anteisoheptadecanoyl-1-acylglycerol-3-phosphate O-acyltransferase | fa12coa + 1-anteisoheptadecanoyl-sn-glycerol 3-phosphate => CoA + H+ + 1,2-dianteisoheptadecanoyl-sn-glycerol 3-phosphate | cytosol | 2.3.1.51 | KSED_RS06645 and KSED_RS07880 | -
rxn10221_c0: anteisoheptadecanoyl-phosphatidate cytidylyltransferase | CTP + 1,2-dianteisoheptadecanoyl-sn-glycerol 3-phosphate <=> PPi + H+ + CDP-1,2-dianteisoheptadecanoylglycerol | cytosol | 2.7.7.41 | KSED_RS05485 | -
rxn10260_c0: anteisoheptadecanoyl-CDPdiacylglycerol:sn-glycerol-3-phosphate 3-phosphatidyltransferase | Glycerol-3-phosphate + CDP-1,2-dianteisoheptadecanoylglycerol <=> CMP + Dianteisoheptadecanoylphosphatidylglycerophosphate | cytosol | 2.7.8.5 | KSED_RS07520 and KSED_RS08815 | -
rxn10266_c0: anteisoheptadecanoyl-Phosphatidylglycerophosphate phosphohydrolase | H2O + Dianteisoheptadecanoylphosphatidylglycerophosphate => Phosphate + H+ + Dianteisoheptadecanoylphosphatidylglycerol | cytosol | 3.1.3.27 | - | -
rxn10338_c0: anteisoheptadecanoyl-cardiolipin synthase | 2 Dianteisoheptadecanoylphosphatidylglycerol <=> Glycerol + Anteisoheptadecanoylcardiolipin (B. subtilis) | cytosol | - | KSED_RS03645 | -
rxn10336_c0: stearoyl-cardiolipin synthase | 2 Phosphatidylglycerol dioctadecanoyl <=> Glycerol + Stearoylcardiolipin (B. subtilis) | cytosol | - | KSED_RS03645 | -
rxn10337_c0: isoheptadecanoyl-cardiolipin synthase | 2 Diisoheptadecanoylphosphatidylglycerol <=> Glycerol + Isoheptadecanoylcardiolipin (B. subtilis) | cytosol | - | KSED_RS03645 | -
rxn10335_c0: myristoyl-cardiolipin synthase | 2 Phosphatidylglycerol ditetradecanoyl <=> Glycerol + Myristoylcardiolipin (B. subtilis) | cytosol | - | KSED_RS03645 | -
rxn10342_c0: isohexadecanoyl-cardiolipin synthase | 2 Diisohexadecanoylphosphatidylglycerol <=> Glycerol + Isohexadecanoylcardiolipin (B. subtilis) | cytosol | - | KSED_RS03645 | -
rxn10340_c0: isopentadecanoyl-cardiolipin synthase | 2 Diisopentadecanoylphosphatidylglycerol <=> Glycerol + Isopentadecanoylcardiolipin (B. subtilis) | cytosol | - | KSED_RS03645 | -
rxn10334_c0: palmitoyl-cardiolipin synthase | 2 Phosphatidylglycerol dihexadecanoyl <=> Glycerol + Palmitoylcardiolipin (B. subtilis) | cytosol | - | KSED_RS03645 | -
rxn10339_c0: isotetradecanoyl-cardiolipin synthase | 2 Diisotetradecanoylphosphatidylglycerol <=> Glycerol + Isotetradecanoylcardiolipin (B. subtilis) | cytosol | - | KSED_RS03645 | -
rxn10341_c0: anteisopentadecanoyl-cardiolipin synthase | 2 Dianteisopentadecanoylphosphatidylglycerol <=> Glycerol + Anteisopentadecanoylcardiolipin (B. subtilis) | cytosol | - | KSED_RS03645 | -
bio1_biomass: GramNegativeBiomass auto biomass | 35.5403 H2O + 40.1102 ATP + 0.00309647 NAD + 0.00309647 NADP + 0.00309647 CoA + 0.00309647 FAD + 0.00309647 Pyridoxal phosphate + 0.00309647 S-Adenosyl-L-methionine + 0.219088 L-Glutamate + 0.00309647 Heme + 0.00309647 Mn2+ + 0.50987 Glycine + 0.00309647 Zn2+ + 0.427934 L-Alanine + 0.135407 GTP + 0.285438 L-Lysine + 0.200831 L-Aspartate + 0.00309647 GSH + 0.00309647 Sulfate + 0.246697 L-Arginine + 0.0841036 CTP + 0.219088 L-Glutamine + 0.179456 L-Serine + 0.00309647 TPP + 0.00309647 Cu2+ + 0.127801 L-Methionine + 0.0908319 UTP + 0.00309647 Ca2+ + 0.0472019 L-Tryptophan + 0.154519 L-Phenylalanine + 0.120677 L-Tyrosine + 0.0761465 L-Cysteine + 0.00309647 Tetrahydrofolate + 0.00309647 Cl- + 0.375389 L-Leucine + 0.00909771 dATP + 0.00309647 Putrescine + 0.0792636 L-Histidine + 0.184355 L-Proline + 0.200831 L-Asparagine + 0.00309647 Co2+ + 0.352233 L-Valine + 0.211073 L-Threonine + 0.00309647 Calomide + 0.00309647 10-Formyltetrahydrofolate + 0.00309647 K+ + 0.00309647 Riboflavin + 0.0229365 dGTP + 0.00309647 Mg + 0.00309647 Spermidine + 0.241799 L-Isoleucine + 0.00309647 5-Methyltetrahydrofolate + 0.0229365 dCTP + 0.00909771 TTP + 0.00309647 Siroheme + 0.0250106 Bactoprenyl diphosphate + 0.00309647 Fe2+ + 0.00309647 fe3 + 0.00309647 ACP + 0.00309647 2-Demethylmenaquinone 8 + 0.0250106 core oligosaccharide lipid A + 0.00309647 Menaquinone 8 + 0.010648 phosphatidylethanolamine dioctadecanoyl + 0.010648 Phosphatidylglycerol dioctadecanoyl + 0.00309647 Ubiquinone-8 + 0.0250106 Peptidoglycan polymer (n subunits) + 0.010648 Diisoheptadecanoylphosphatidylethanolamine + 0.010648 Dianteisoheptadecanoylphosphatidylethanolamine + 0.010648 Diisoheptadecanoylphosphatidylglycerol + 0.010648 Dianteisoheptadecanoylphosphatidylglycerol + 0.010648 Stearoylcardiolipin (B. subtilis) + 0.010648 Isoheptadecanoylcardiolipin (B. subtilis) + 0.010648 Anteisoheptadecanoylcardiolipin (B. subtilis) + Protein biosynthesis + DNA replication + RNA transcription => 40 ADP + 39.9969 Phosphate + 0.484586 PPi + 40 H+ + 0.00309647 Dimethylbenzimidazole + 0.00309647 Cobinamide + Biomass + 0.00309647 apo-ACP + 0.0250106 Peptidoglycan polymer (n-1 subunits) | cytosol | - | - | -
rxn10199_c0: Peptidoglycan subunit synthesis | Undecaprenyl-diphospho-N-acetylmuramoyl--N-acetylglucosamine-L-ala-D-glu-meso-2-6-diaminopimeloyl-D-ala-D-ala + Peptidoglycan polymer (n-1 subunits) <=> Bactoprenyl diphosphate + Peptidoglycan polymer (n subunits) | cytosol | - | KSED_RS12445 | -
rxn10227_c0: anteisoheptadecanoyl-CDPdiacylglycerol-serine O-phosphatidyltransferase | L-Serine + CDP-1,2-dianteisoheptadecanoylglycerol => CMP + 2 H+ + Dianteisoheptadecanoylphosphatidylserine | cytosol | 2.7.8.8 | - | -
rxn10233_c0: anteisoheptadecanoyl-phosphatidylserine decarboxylase | 2 H+ + Dianteisoheptadecanoylphosphatidylserine => CO2 + Dianteisoheptadecanoylphosphatidylethanolamine | cytosol | 4.1.1.65 | - | -
rxn10206_c0: anteisoheptadecanoyl-glycerol-3-phosphate O-acyltransferase | Glycerol-3-phosphate + fa12coa => CoA + 1-anteisoheptadecanoyl-sn-glycerol 3-phosphate | cytosol | 2.3.1.15 | - | -
rxn05451_c0: 12-methyl-tetra-decanoyl-ACP:[acyl-carrier-protein] transferase | CoA + 2 H+ + 12-methyl-tetra-decanoyl-ACP <=> fa4coa + ACP | cytosol | 2.3.1.0 | KSED_RS05870 | -
rxn10218_c0: anteisopentadecanoyl-1-acylglycerol-3-phosphate O-acyltransferase | fa4coa + 1-anteisopentadecanoyl-sn-glycerol 3-phosphate => CoA + H+ + 1,2-dianteisopentadecanoyl-sn-glycerol 3-phosphate | cytosol | 2.3.1.51 | KSED_RS06645 and KSED_RS07880 | -
rxn10224_c0: anteisopentadecanoyl-phosphatidate cytidylyltransferase | CTP + 1,2-dianteisopentadecanoyl-sn-glycerol 3-phosphate <=> PPi + H+ + CDP-1,2-dianteisopentadecanoylglycerol | cytosol | 2.7.7.41 | KSED_RS05485 | -
rxn10263_c0: anteisopentadecanoyl-CDPdiacylglycerol:sn-glycerol-3-phosphate 3-phosphatidyltransferase | Glycerol-3-phosphate + CDP-1,2-dianteisopentadecanoylglycerol <=> CMP + Dianteisopentadecanoylphosphatidylglycerophosphate | cytosol | 2.7.8.5 | KSED_RS07520 and KSED_RS08815 | -
rxn05455_c0: 12-methyl-tridecanoyl-ACP:[acyl-carrier-protein] transferase | CoA + 2 H+ + 12-methyl-tridecanoyl-ACP <=> fa1coa + ACP | cytosol | 2.3.1.0 | KSED_RS05870 | -
rxn10216_c0: isotetradecanoyl-1-acylglycerol-3-phosphate O-acyltransferase | fa1coa + 1-isotetradecanoyl-sn-glycerol 3-phosphate => CoA + H+ + 1,2-diisotetradecanoyl-sn-glycerol 3-phosphate | cytosol | 2.3.1.51 | KSED_RS06645 and KSED_RS07880 | -
rxn10222_c0: isotetradecanoyl-phosphatidate cytidylyltransferase | CTP + 1,2-diisotetradecanoyl-sn-glycerol 3-phosphate <=> PPi + H+ + CDP-1,2-diisotetradecanoylglycerol | cytosol | 2.7.7.41 | KSED_RS05485 | -
rxn10261_c0: isotetradecanoyl-CDPdiacylglycerol:sn-glycerol-3-phosphate 3-phosphatidyltransferase | Glycerol-3-phosphate + CDP-1,2-diisotetradecanoylglycerol <=> CMP + Diisotetradecanoylphosphatidylglycerophosphate | cytosol | 2.7.8.5 | KSED_RS08815 and KSED_RS07520 | -
rxn05454_c0: 15-methyl-hexa-decanoyl-ACP:[acyl-carrier-protein] transferase | CoA + 2 H+ + 15-methyl-hexa-decanoyl-ACP <=> fa11coa + ACP | cytosol | 2.3.1.0 | KSED_RS05870 | -
rxn10214_c0: isoheptadecanoyl-1-acylglycerol-3-phosphate O-acyltransferase | fa11coa + 1-isoheptadecanoyl-sn-glycerol 3-phosphate => CoA + H+ + 1,2-diisoheptadecanoyl-sn-glycerol 3-phosphate | cytosol | 2.3.1.51 | KSED_RS06645 and KSED_RS07880 | -
rxn10220_c0: isoheptadecanoyl-phosphatidate cytidylyltransferase | CTP + 1,2-diisoheptadecanoyl-sn-glycerol 3-phosphate <=> PPi + H+ + CDP-1,2-diisoheptadecanoylglycerol | cytosol | 2.7.7.41 | KSED_RS05485 | -
rxn10259_c0: isoheptadecanoyl-CDPdiacylglycerol:sn-glycerol-3-phosphate 3-phosphatidyltransferase | Glycerol-3-phosphate + CDP-1,2-diisoheptadecanoylglycerol <=> CMP + Diisoheptadecanoylphosphatidylglycerophosphate | cytosol | 2.7.8.5 | KSED_RS07520 and KSED_RS08815 | -
rxn10265_c0: isoheptadecanoyl-Phosphatidylglycerophosphate phosphohydrolase | H2O + Diisoheptadecanoylphosphatidylglycerophosphate => Phosphate + H+ + Diisoheptadecanoylphosphatidylglycerol | cytosol | 3.1.3.27 | - | -
rxn10226_c0: isoheptadecanoyl-CDPdiacylglycerol-serine O-phosphatidyltransferase | L-Serine + CDP-1,2-diisoheptadecanoylglycerol => CMP + 2 H+ + Diisoheptadecanoylphosphatidylserine | cytosol | 2.7.8.8 | - | -
rxn10232_c0: isoheptadecanoyl-phosphatidylserine decarboxylase | 2 H+ + Diisoheptadecanoylphosphatidylserine => CO2 + Diisoheptadecanoylphosphatidylethanolamine | cytosol | 4.1.1.65 | - | -
rxn10205_c0: isoheptadecanoyl-glycerol-3-phosphate O-acyltransferase | Glycerol-3-phosphate + fa11coa => CoA + 1-isoheptadecanoyl-sn-glycerol 3-phosphate | cytosol | 2.3.1.15 | - | -
rxn05383_c0: 3-methylbutanoyl-CoA:[acyl-carrier-protein] transferase | Isovaleryl-CoA + ACP <=> CoA + H+ + isovaleryl-ACP | cytosol | 2.3.1.0 | KSED_RS05870 | -
rxn05384_c0: 3-methylbutanoyl-ACP:malonyl-[acyl-carrier-protein] C-acyltransferase (decarboxylating) | Malonyl-acyl-carrierprotein- + isovaleryl-ACP => CO2 + ACP + 5-methyl-3-oxo-hexanoyl-ACP | cytosol | 2.3.1.0 | KSED_RS05855 and KSED_RS05865 | -
rxn05385_c0: 5-methyl-3-oxo-hexanoyl-ACP:NADP+ oxidoreductase | NADPH + H+ + 5-methyl-3-oxo-hexanoyl-ACP <=> NADP + 5-methyl-3-hydroxy-hexanoyl-ACP | cytosol | 1.1.1.0 | KSED_RS06000 and KSED_RS06590 and KSED_RS02530 and KSED_RS10410 | -
rxn05386_c0: 5-methyl-3-hydroxy-hexanoyl-ACP hydro-lyase | 5-methyl-3-hydroxy-hexanoyl-ACP => H2O + 5-methyl-trans-hex-2-enoyl-ACP | cytosol | 4.2.1.0 | - | -
rxn05439_c0: 5-methyl-trans-hex-2-enoyl-ACP:NAD+ oxidoreductase (A-specific) | NADH + H+ + 5-methyl-trans-hex-2-enoyl-ACP => NAD + 5-methyl-hexanoyl-ACP | cytosol | 1.3.1.0 | KSED_RS06595 | -
rxn05388_c0: 5-methyl-hexanoyl-ACP:malonyl-[acyl-carrier-protein] C-acyltransferase (decarboxylating) | Malonyl-acyl-carrierprotein- + 5-methyl-hexanoyl-ACP => CO2 + ACP + 7-methyl-3-oxo-octanoyl-ACP | cytosol | 2.3.1.0 | KSED_RS05855 and KSED_RS05865 | -
rxn05389_c0: 7-methyl-3-oxo-octanoyl-ACP:NADP+ oxidoreductase | NADPH + H+ + 7-methyl-3-oxo-octanoyl-ACP <=> NADP + 7-methyl-3-hydroxy-octanoyl-ACP | cytosol | 1.1.1.0 | KSED_RS06590 and KSED_RS10410 and KSED_RS02530 and KSED_RS06000 | -
rxn05390_c0: 7-methyl-3-hydroxy-octanoyl-ACP hydro-lyase | 7-methyl-3-hydroxy-octanoyl-ACP => H2O + 7-methyl-trans-oct-2-enoyl-ACP | cytosol | 4.2.1.0 | - | -
rxn05440_c0: 7-methyl-trans-oct-2-enoyl-ACP:NAD+ oxidoreductase (A-specific) | NADH + H+ + 7-methyl-trans-oct-2-enoyl-ACP => NAD + 7-methyl-octanoyl-ACP | cytosol | 1.3.1.0 | KSED_RS06595 | -
rxn05392_c0: 7-methyl-octanoyl-ACP:malonyl-[acyl-carrier-protein] C-acyltransferase (decarboxylating) | Malonyl-acyl-carrierprotein- + 7-methyl-octanoyl-ACP => CO2 + ACP + 9-methyl-3-oxo-decanoyl-ACP | cytosol | 2.3.1.0 | KSED_RS05855 and KSED_RS05865 | -
rxn05393_c0: 9-methyl-3-oxo-decanoyl-ACP:NADP+ oxidoreductase | NADPH + H+ + 9-methyl-3-oxo-decanoyl-ACP <=> NADP + 9-methyl-3-hydroxy-decanoyl-ACP | cytosol | 1.1.1.0 | KSED_RS06000 and KSED_RS06590 and KSED_RS02530 and KSED_RS10410 | -
rxn05394_c0: 9-methyl-3-hydroxy-decanoyl-ACP hydro-lyase | 9-methyl-3-hydroxy-decanoyl-ACP => H2O + 9-methyl-trans-dec-2-enoyl-ACP | cytosol | 4.2.1.0 | - | -
rxn05441_c0: 9-methyl-trans-dec-2-enoyl-ACP:NAD+ oxidoreductase (A-specific) | NADH + H+ + 9-methyl-trans-dec-2-enoyl-ACP => NAD + 9-methyl-decanoyl-ACP | cytosol | 1.3.1.0 | KSED_RS06595 | -
rxn05396_c0: 9-methyl-decanoyl-ACP:malonyl-[acyl-carrier-protein] C-acyltransferase (decarboxylating) | Malonyl-acyl-carrierprotein- + 9-methyl-decanoyl-ACP => CO2 + ACP + 11-methyl-3-oxo-dodecanoyl-ACP | cytosol | 2.3.1.0 | KSED_RS05855 and KSED_RS05865 | -
rxn05397_c0: 11-methyl-3-oxo-dodecanoyl-ACP:NADP+ oxidoreductase | NADPH + H+ + 11-methyl-3-oxo-dodecanoyl-ACP <=> NADP + 11-methyl-3-hydroxy-dodecanoyl-ACP | cytosol | 1.1.1.0 | KSED_RS02530 and KSED_RS06590 and KSED_RS10410 and KSED_RS06000 | -
rxn05398_c0: 11-methyl-3-hydroxy-dodecanoyl-ACP hydro-lyase | 11-methyl-3-hydroxy-dodecanoyl-ACP => H2O + 11-methyl-trans-dodec-2-enoyl-ACP | cytosol | 4.2.1.0 | - | -
rxn05442_c0: 11-methyl-trans-dodec-2-enoyl-ACP:NAD+ oxidoreductase (A-specific) | NADH + H+ + 11-methyl-trans-dodec-2-enoyl-ACP => NAD + 11-methyl-dodecanoyl-ACP | cytosol | 1.3.1.0 | KSED_RS06595 | -
rxn05400_c0: 11-methyl-dodecanoyl-ACP:malonyl-[acyl-carrier-protein] C-acyltransferase (decarboxylating) | Malonyl-acyl-carrierprotein- + 11-methyl-dodecanoyl-ACP => CO2 + ACP + 13-methyl-3-oxo-tetra-decanoyl-ACP | cytosol | 2.3.1.0 | KSED_RS05855 and KSED_RS05865 | -
rxn05401_c0: 13-methyl-3-oxo-tetra-decanoyl-ACP:NADP+ oxidoreductase | NADPH + H+ + 13-methyl-3-oxo-tetra-decanoyl-ACP <=> NADP + 13-methyl-3-hydroxy-tetra-decanoyl-ACP | cytosol | 1.1.1.0 | KSED_RS02530 and KSED_RS06590 and KSED_RS10410 and KSED_RS06000 | -
rxn05402_c0: 13-methyl-3-hydroxy-tetra-decanoyl-ACP hydro-lyase | 13-methyl-3-hydroxy-tetra-decanoyl-ACP => H2O + 13-methyl-trans-tetra-dec-2-enoyl-ACP | cytosol | 4.2.1.0 | - | -
rxn05443_c0: 13-methyl-trans-tetra-dec-2-enoyl-ACP:NAD+ oxidoreductase (A-specific) | NADH + H+ + 13-methyl-trans-tetra-dec-2-enoyl-ACP => NAD + 13-methyl-tetra-decanoyl-ACP | cytosol | 1.3.1.0 | KSED_RS06595 | -
rxn05404_c0: 13-methyl-tetra-decanoyl-ACP:malonyl-[acyl-carrier-protein] C-acyltransferase (decarboxylating) | Malonyl-acyl-carrierprotein- + 13-methyl-tetra-decanoyl-ACP => CO2 + ACP + 15-methyl-3-oxo-hexa-decanoyl-ACP | cytosol | 2.3.1.0 | KSED_RS05855 and KSED_RS05865 | -
rxn05405_c0: 15-methyl-3-oxo-hexa-decanoyl-ACP:NADP+ oxidoreductase | NADPH + H+ + 15-methyl-3-oxo-hexa-decanoyl-ACP <=> NADP + 15-methyl-3-hydroxy-hexa-decanoyl-ACP | cytosol | 1.1.1.0 | KSED_RS02530 and KSED_RS06590 and KSED_RS10410 and KSED_RS06000 | -
rxn05406_c0: 15-methyl-3-hydroxy-hexa-decanoyl-ACP hydro-lyase | 15-methyl-3-hydroxy-hexa-decanoyl-ACP => H2O + 15-methyl-trans-hexa-dec-2-enoyl-ACP | cytosol | 4.2.1.0 | - | -
rxn05444_c0: 15-methyl-trans-hexa-dec-2-enoyl-ACP:NAD+ oxidoreductase (A-specific) | NADH + H+ + 15-methyl-trans-hexa-dec-2-enoyl-ACP => NAD + 15-methyl-hexa-decanoyl-ACP | cytosol | 1.3.1.0 | KSED_RS06595 | -
rxn05410_c0: 4-methyl-3-oxo-pentanoyl-ACP:NADP+ oxidoreductase | NADPH + H+ + 4-methyl-3-oxo-pentanoyl-ACP <=> NADP + 4-methyl-3-hydroxy-pentanoyl-ACP | cytosol | 1.1.1.0 | KSED_RS06000 and KSED_RS06590 and KSED_RS02530 and KSED_RS10410 | -
rxn05360_c0: 4-methyl-3-oxo-hexanoyl-ACP:NADP+ oxidoreductase | NADPH + H+ + 4-methyl-3-oxo-hexanoyl-ACP <=> NADP + 4-methyl-3-hydroxy-hexanoyl-ACP | cytosol | 1.1.1.0 | KSED_RS06000 and KSED_RS06590 and KSED_RS02530 and KSED_RS10410 | -
rxn05361_c0: 4-methyl-3-hydroxy-hexanoyl-ACP hydro-lyase | 4-methyl-3-hydroxy-hexanoyl-ACP => H2O + 4-methyl-trans-hex-2-enoyl-ACP | cytosol | 4.2.1.0 | - | -
rxn05433_c0: 4-methyl-trans-hex-2-enoyl-ACP:NAD+ oxidoreductase (A-specific) | NADH + H+ + 4-methyl-trans-hex-2-enoyl-ACP => NAD + 4-methyl-hexanoyl-ACP | cytosol | 1.3.1.0 | KSED_RS06595 | -
rxn05363_c0: 4-methyl-hexanoyl-ACP:malonyl-[acyl-carrier-protein] C-acyltransferase (decarboxylating) | Malonyl-acyl-carrierprotein- + 4-methyl-hexanoyl-ACP => CO2 + ACP + 6-methyl-3-oxo-octanoyl-ACP | cytosol | 2.3.1.0 | KSED_RS05855 and KSED_RS05865 | -
rxn05364_c0: 6-methyl-3-oxo-octanoyl-ACP:NADP+ oxidoreductase | NADPH + H+ + 6-methyl-3-oxo-octanoyl-ACP <=> NADP + 6-methyl-3-hydroxy-octanoyl-ACP | cytosol | 1.1.1.0 | KSED_RS02530 and KSED_RS06590 and KSED_RS10410 and KSED_RS06000 | -
rxn05365_c0: 6-methyl-3-hydroxy-octanoyl-ACP hydro-lyase | 6-methyl-3-hydroxy-octanoyl-ACP => H2O + 6-methyl-trans-oct-2-enoyl-ACP | cytosol | 4.2.1.0 | - | -
rxn05434_c0: 6-methyl-trans-oct-2-enoyl-ACP:NAD+ oxidoreductase (A-specific) | NADH + H+ + 6-methyl-trans-oct-2-enoyl-ACP => NAD + 6-methyl-octanoyl-ACP | cytosol | 1.3.1.0 | KSED_RS06595 | -
rxn05367_c0: 6-methyl-octanoyl-ACP:malonyl-[acyl-carrier-protein] C-acyltransferase (decarboxylating) | Malonyl-acyl-carrierprotein- + 6-methyl-octanoyl-ACP => CO2 + ACP + 8-methyl-3-oxo-decanoyl-ACP | cytosol | 2.3.1.0 | KSED_RS05855 and KSED_RS05865 | -
rxn05368_c0: 8-methyl-3-oxo-decanoyl-ACP:NADP+ oxidoreductase | NADPH + H+ + 8-methyl-3-oxo-decanoyl-ACP <=> NADP + 8-methyl-3-hydroxy-decanoyl-ACP | cytosol | 1.1.1.0 | KSED_RS02530 and KSED_RS06590 and KSED_RS10410 and KSED_RS06000 | -
rxn05369_c0: 8-methyl-3-hydroxy-decanoyl-ACP hydro-lyase | 8-methyl-3-hydroxy-decanoyl-ACP => H2O + 8-methyl-trans-dec-2-enoyl-ACP | cytosol | 4.2.1.0 | - | -
rxn05435_c0: 8-methyl-trans-dec-2-enoyl-ACP:NAD+ oxidoreductase (A-specific) | NADH + H+ + 8-methyl-trans-dec-2-enoyl-ACP => NAD + 8-methyl-decanoyl-ACP | cytosol | 1.3.1.0 | KSED_RS06595 | -
rxn05371_c0: 8-methyl-decanoyl-ACP:malonyl-[acyl-carrier-protein] C-acyltransferase (decarboxylating) | Malonyl-acyl-carrierprotein- + 8-methyl-decanoyl-ACP => CO2 + ACP + 10-methyl-3-oxo-dodecanoyl-ACP | cytosol | 2.3.1.0 | KSED_RS05855 and KSED_RS05865 | -
rxn05372_c0: 10-methyl-3-oxo-dodecanoyl-ACP:NADP+ oxidoreductase | NADPH + H+ + 10-methyl-3-oxo-dodecanoyl-ACP <=> NADP + 10-methyl-3-hydroxy-dodecanoyl-ACP | cytosol | 1.1.1.0 | KSED_RS06590 and KSED_RS10410 and KSED_RS02530 and KSED_RS06000 | -
rxn05373_c0: 10-methyl-3-hydroxy-dodecanoyl-ACP hydro-lyase | 10-methyl-3-hydroxy-dodecanoyl-ACP => H2O + 10-methyl-trans-dodec-2-enoyl-ACP | cytosol | 4.2.1.0 | - | -
rxn05436_c0: 10-methyl-trans-dodec-2-enoyl-ACP:NAD+ oxidoreductase (A-specific) | NADH + H+ + 10-methyl-trans-dodec-2-enoyl-ACP => NAD + 10-methyl-dodecanoyl-ACP | cytosol | 1.3.1.0 | KSED_RS06595 | -
rxn05375_c0: 10-methyl-dodecanoyl-ACP:malonyl-[acyl-carrier-protein] C-acyltransferase (decarboxylating) | Malonyl-acyl-carrierprotein- + 10-methyl-dodecanoyl-ACP => CO2 + ACP + 12-methyl-3-oxo-tetra-decanoyl-ACP | cytosol | 2.3.1.0 | KSED_RS05855 and KSED_RS05865 | -
rxn05376_c0: 12-methyl-3-oxo-tetra-decanoyl-ACP:NADP+ oxidoreductase | NADPH + H+ + 12-methyl-3-oxo-tetra-decanoyl-ACP <=> NADP + 12-methyl-3-hydroxy-tetra-decanoyl-ACP | cytosol | 1.1.1.0 | KSED_RS06590 and KSED_RS10410 and KSED_RS02530 and KSED_RS06000 | -